One subsystem of AGORA 1.03 Sphingomonas paucimobilis HER1398, a genome-scale metabolic model of Sphingomonas paucimobilis HER1398: 19 reactions and 20 genes.

1. L-aspartate oxidase, EC 1.4.3.16, 1.4.3.2
   L-aspartate(1-) + H2O + O2 => Hydrogen peroxide + Ammonium + Oxaloacetate  (cytosol)
   Genes: g.210585.CDS.927

2. L-aspartate oxidase, EC 1.5.99
   L-aspartate(1-) + Fumarate => H+ + Iminoaspartate + Succinate  (cytosol)

3. quinolinate synthase, EC 2.5.1.72
   Dihydroxyacetone phosphate + Iminoaspartate => 2 H2O + phosphate + quinolinate(2-)  (cytosol)
   Genes: g.210585.CDS.1087

4. Nicotinate-Nucleotide Diphosphorylase (Carboxylating), EC 2.4.2.19
   2 H+ + 5-Phospho-alpha-D-ribose 1-diphosphate + quinolinate(2-) => CO2 + Nicotinate D-ribonucleotide + Diphosphate  (cytosol)
   Genes: g.210585.CDS.206 or g.210585.CDS.2773

5. Nicotinate-Nucleotide Adenylyltransferase, EC 2.7.7.1, 2.7.7.18
   ATP + H+ + Nicotinate D-ribonucleotide => Deamino-NAD+ + Diphosphate  (cytosol)
   Genes: g.210585.CDS.1534 or g.210585.CDS.1534

6. NAD synthase (nh3), EC 6.3.1.5, 6.3.5.1
   ATP + Deamino-NAD+ + Ammonium => AMP + H+ + NAD+ + Diphosphate  (cytosol)
   Genes: g.210585.CDS.3266 or g.210585.CDS.3562

7. NAD Synthase (Glutamine-Hydrolysing), EC 6.3.5.1
   ATP + Deamino-NAD+ + L-glutamine + H2O => AMP + L-glutamate(1-) + H+ + NAD+ + Diphosphate  (cytosol)
   Genes: g.210585.CDS.3266

8. Nicotinate-nucleotide dimethylbenzimidazole phosphoribosyltransferase, EC 2.4.2.21
   5,6-Dimethylbenzimidazole + Nicotinate D-ribonucleotide => N1-(5-Phospho-alpha-D-ribosyl)-5,6-dimethylbenzimidazole + H+ + Nicotinate  (cytosol)
   Genes: unknown gene

9. NAPRTase, EC 2.4.2.11
   H+ + Nicotinate + 5-Phospho-alpha-D-ribose 1-diphosphate => Nicotinate D-ribonucleotide + Diphosphate  (cytosol)
   Genes: g.210585.CDS.1353

10. Nicotinate D-Ribonucleotide Phosphohydrolase, EC 3.1.3.-, 3.1.3.5
   H2O + Nicotinate D-ribonucleotide => Nicotinate D-ribonucleoside + phosphate  (cytosol)
   Genes: g.210585.CDS.4008 or g.210585.CDS.4358

11. nucleotide phosphatase, EC 2.4.2.1
   H+ + Nicotinate + alpha-D-Ribose 1-phosphate <=> Nicotinate D-ribonucleoside + phosphate  (cytosol)
   Genes: g.210585.CDS.3140 or g.210585.CDS.1193 or g.210585.CDS.1385

12. L-aspartate oxidase, EC 1.4.3.16
   L-aspartate(1-) + O2 => Hydrogen peroxide + H+ + Iminoaspartate  (cytosol)
   Genes: g.210585.CDS.927

13. NAD Kinase, EC 2.7.1.23
   ATP + NAD+ => ADP + H+ + NADP+  (cytosol)
   Genes: g.210585.CDS.1167

14. NAD kinase (dTTP), EC 2.7.1.23
   dTTP + NAD+ => dTDP + H+ + NADP+  (cytosol)
   Genes: g.210585.CDS.1167

15. nicotinamide-nucleotide adenylyltransferase, EC 2.7.7.1, 2.7.7.18
   ATP + H+ + NMN => NAD+ + Diphosphate  (cytosol)
   Genes: g.210585.CDS.1534

16. NMN phosphatase
   ADP + H+ + NMN => ATP + N-Ribosylnicotinamide  (cytosol)
   Genes: g.210585.CDS.1233 or g.210585.CDS.2195

17. Purine-Nucleoside Phosphorylase, EC 2.4.2, 2.4.2.1
   phosphate + N-Ribosylnicotinamide <=> H+ + Nicotinamide + alpha-D-Ribose 1-phosphate  (cytosol)
   Genes: g.210585.CDS.1193 or g.210585.CDS.1385 or g.210585.CDS.3140

18. Nicotinamide Ribotide (NMN) Synthetase, EC 2.4.2.12
   H+ + Nicotinamide + 5-Phospho-alpha-D-ribose 1-diphosphate => NMN + Diphosphate  (cytosol)
   Genes: g.210585.CDS.3465

19. nicotinamidase, EC 3.5.1.19
   H2O + Nicotinamide => Nicotinate + Ammonium  (cytosol)
   Genes: g.210585.CDS.3751 or g.210585.CDS.3854 or g.210585.CDS.1789

Genes: g.210585.CDS.927, g.210585.CDS.1167, g.210585.CDS.3266, g.210585.CDS.3562, g.210585.CDS.1353, g.210585.CDS.1534, g.210585.CDS.1233, g.210585.CDS.2195, g.210585.CDS.3465, g.210585.CDS.3751, g.210585.CDS.3854, g.210585.CDS.1789, g.210585.CDS.206, g.210585.CDS.2773, g.210585.CDS.3140, g.210585.CDS.1193, g.210585.CDS.1385, g.210585.CDS.4008, g.210585.CDS.4358, g.210585.CDS.1087

Subsystem: NAD metabolism